Cholesterol biosynthesis 1 (Bloch pathway) in Homo sapiens
Subsystem of blankName (saracardoso/Metabolic_Models), a genome-scale metabolic model of Homo sapiens. It holds 27 reactions and 21 genes.

- 2 H+ + HMG-CoA + 2 NADPH -> (R)-mevalonate + CoA + 2 NADP+ in the cytosol. MAR01440 (EC 1.1.1.34), encoded by HMGCR. PMID 10698924, 11108725, 12454262, 3745272, 3883347. KEGG R02082; MetaNetX MNXR100659, MNXR107304.
- (R)-mevalonate + ATP -> (R)-5-phosphomevalonate + ADP + H+ in the cytosol. MAR01445 (EC 2.7.1.36), encoded by MVK. PMID 1377680, 14730012, 11108725, 11111075, 12121718, 14730012, 17180682, 7904598. Rhea 17066, 17065; KEGG R02245; MetaNetX MNXR101495, MNXR124220.
- (R)-5-diphosphomevalonate + ADP <-> (R)-5-phosphomevalonate + ATP in the cytosol. MAR01448 (EC 2.7.4.2), encoded by PMVK. PMID 16519518, 14729858, 10191291, 11108725, 12121718, 14729858, 17180682, 8663599. Rhea 16344, 16341; KEGG R03245; MetaNetX MNXR103043, MNXR124726.
- isopentenyl-pPP -> dimethylallyl-PP in the cytosol. MAR01454 (EC 5.3.3.2), encoded by IDI1 or IDI2. PMID 8806705, 11108725, 12121718, 17180682, 8806705. KEGG R01123; MetaNetX MNXR100796.
- PPi + presqualene-PP <-> 2 farnesyl-PP in the cytosol. MAR01465 (EC 2.5.1.21), encoded by FDFT1. PMID 10896663, 11108725, 1527001, 17180682, 7864626, 8509416. KEGG R00702; MetaNetX MNXR103264.
- H+ + NADPH + presqualene-PP -> NADP+ + PPi + squalene in the cytosol. MAR01467 (EC 2.5.1.21), encoded by FDFT1. PMID 10896663, 10449533, 1527001, 7864626, 8509416. KEGG R02872; MetaNetX MNXR104539.
- H+ + NADPH + O2 + squalene -> H2O + NADP+ + squalene 2,3-oxide in the cytosol. MAR01470 (EC 1.14.13.132), encoded by SQLE. PMID 10666321, 10484604, 10666321, 11108725, 7946524, 8993542. KEGG R02874; MetaNetX MNXR104447.
- squalene 2,3-oxide -> lanosterol in the cytosol. MAR01473 (EC 5.4.99.7), encoded by LSS. PMID 8593458, 5918048, 10484604, 11108725, 7639730, 7946524, 8993542. KEGG R03199; MetaNetX MNXR101117, MNXR124219.
- H+ + lanosterol + NADPH + O2 -> 4,4-dimethyl-14alpha-hydroxymethyl-5alpha-cholesta-8,24-dien-3beta-ol + H2O + NADP+ in the cytosol. MAR01477 (EC 1.14.13.70), encoded by CYP51A1. Closed in the default model.
- 4,4-dimethyl-14alpha-hydroxymethyl-5alpha-cholesta-8,24-dien-3beta-ol + H+ + NADPH + O2 -> 4,4-dimethyl-14alpha-formyl-5alpha-cholesta-8,24-dien-3beta-ol + 2 H2O + NADP+ in the cytosol. MAR01478 (EC 1.14.13.70), encoded by CYP51A1. Closed in the default model.
- 4,4-dimethyl-14alpha-formyl-5alpha-cholesta-8,24-dien-3beta-ol + NADPH + O2 -> 4,4-dimethyl-5alpha-cholesta-8,14,24-trien-3beta-ol + formate + H2O + NADP+ in the cytosol. MAR01479 (EC 1.14.13.70), encoded by CYP51A1. PMID 11111101. KEGG R05640. Closed in the default model.
- 4,4-dimethyl-5alpha-cholesta-8,14,24-trien-3beta-ol + H+ + NADPH -> 14-demethyllanosterol + NADP+ in the cytosol. MAR01484 (EC 1.3.1.70), encoded by LBR or TM7SF2. PMID 16784888, 11969204, 7946524. KEGG R05639; MetaNetX MNXR109728, MNXR124241.
- 14-demethyllanosterol + H+ + NADPH + O2 -> 4alpha-hydroxymethyl-4beta-methyl-5alpha-cholesta-8,24-dien-3beta-ol + H2O + NADP+ in the cytosol. MAR01490 (EC 1.14.13.72), encoded by MSMO1 or FAXDC2. KEGG R07509.
- 4alpha-hydroxymethyl-4beta-methyl-5alpha-cholesta-8,24-dien-3beta-ol + H+ + NADPH + O2 -> 4alpha-formyl-4beta-methyl-5alpha-cholesta-8,24-dien-3beta-ol + 2 H2O + NADP+ in the cytosol. MAR01493 (EC 1.14.13.72), encoded by MSMO1 or FAXDC2.
- 4alpha-formyl-4beta-methyl-5alpha-cholesta-8,24-dien-3beta-ol + H+ + NADPH + O2 -> 4alpha-carboxy-4beta-methyl-5alpha-cholesta-8,24-dien-3beta-ol + H2O + NADP+ in the cytosol. MAR01494 (EC 1.14.13.72), encoded by MSMO1 or FAXDC2.
- 4alpha-carboxy-4beta-methyl-5alpha-cholesta-8,24-dien-3beta-ol + NADP+ -> 3-keto-4-methylzymosterol + CO2 + H+ + NADPH in the cytosol. MAR01495 (EC 1.1.1.170), encoded by NSDHL or MAGEA2B or MAGEA2. PMID 10369263, 11969204, 12837764, 14506130, 7946524. KEGG R07494; MetaNetX MNXR111122.
- 3-keto-4-methylzymosterol + 3 H+ + NADP+ <-> 4alpha-methylzymosterol + NADPH in the cytosol. MAR01500 (EC 1.1.1.270), encoded by HSD17B7. PMID 11969204, 10544267, 12732193, 12829805. KEGG R07495; MetaNetX MNXR111123, MNXR124772.
- 4alpha-methylzymosterol + H+ + NADPH + O2 -> 4alpha-hydroxymethyl-5alpha-cholesta-8,24-dien-3beta-ol + H2O + NADP+ in the cytosol. MAR01502 (EC 1.14.13.72), encoded by MSMO1 or FAXDC2.
- 4alpha-hydroxymethyl-5alpha-cholesta-8,24-dien-3beta-ol + H+ + NADPH + O2 -> 4alpha-formyl-5alpha-cholesta-8,24-dien-3beta-ol + 2 H2O + NADP+ in the cytosol. MAR01503 (EC 1.14.13.72), encoded by MSMO1 or FAXDC2.
- 4alpha-formyl-5alpha-cholesta-8,24-dien-3beta-ol + H+ + NADPH + O2 -> 4alpha-carboxy-5alpha-cholesta-8,24-dien-3beta-ol + H2O + NADP+ in the cytosol. MAR01504 (EC 1.14.13.72), encoded by MSMO1 or FAXDC2.
- 4alpha-carboxy-5alpha-cholesta-8,24-dien-3beta-ol + NADP+ -> 5alpha-cholesta-8,24-dien-3-one + CO2 + H+ + NADPH in the cytosol. MAR01505 (EC 1.1.1.170), encoded by NSDHL. PMID 14506130. MetaNetX MNXR124242.
- 5alpha-cholesta-8,24-dien-3-one + H+ + NADPH -> NADP+ + zymosterol in the cytosol. MAR01509 (EC 1.1.1.270), encoded by HSD17B7. PMID 11969204. MetaNetX MNXR124771.
- zymosterol -> 5alpha-cholesta-7,24-dien-3beta-ol in the cytosol. MAR01512 (EC 5.3.3.5), encoded by EBP. PMID 10391218, 10391219, 12133002, 2422166, 7946524. KEGG R04804; MetaNetX MNXR109128, MNXR96689.
- 5alpha-cholesta-7,24-dien-3beta-ol + H+ + NADPH + O2 -> 7-dehydrodesmosterol + 2 H2O + NADP+ in the cytosol. MAR01516 (EC 1.14.21.6), encoded by SC5D. PMID 12189593, 12812989, 11969204. KEGG R04667; MetaNetX MNXR101244, MNXR109034.
- 7-dehydrodesmosterol + H+ + NADPH -> desmosterol + NADP+ in the cytosol. MAR01519 (EC 1.3.1.21), encoded by DHCR7. PMID 9465114, 15670717, 9465114, 11111101. KEGG R03724; MetaNetX MNXR124776, MNXR97383.
- desmosterol + H+ + NADPH -> cholesterol + NADP+ in the cytosol. MAR01526 (EC 1.3.1.72), encoded by DHCR24. PMID 11519011, 15670717, 7946524, 9465114. KEGG R01457; MetaNetX MNXR107005, MNXR124245.
- 4alpha-carboxy-4beta-methyl-5alpha-cholesta-8,24-dien-3beta-ol + NAD+ -> 3-keto-4-methylzymosterol + CO2 + H+ + NADH in the cytosol. MAR01496 (EC 1.1.1.170), encoded by NSDHL. PMID 14506130, 10369263, 11969204, 12837764, 14506130, 7946524. MetaNetX MNXR124238. Closed in the default model.